One subsystem of target_model_temp_malcoa (kaist-sbml/gem), a genome-scale metabolic model of an organism or community that the file does not name: 3 reactions and 7 genes.

reaction | equation | compartment | EC | gene rule | PMID
Penicillin hydrolase | H2O + Penicillin <=> Penicilloic | cytoplasm | - | SVEN_RS01450 or SVEN_RS00395 or SVEN_RS26415 or SVEN_RS06310 or SVEN_RS14765 | -
Acyl-CoA:isopenicillin N N-acyltransferase | Penicillin + CoA + H+ + L-2-aminoadipate <=> acyl-CoA + Isopenicillin + H2O | cytoplasm | - | SVEN_RS00190 | -
cephalosporin C:oxygen oxidoreductase (deaminating) | Ammonium + Hydrogen peroxide + (7R)-7-(5-Carboxy-5-oxopentanoyl)aminocephalosporinate <=> Cephalosporin + H2O + O2 | cytoplasm | - | SVEN_RS35350 | -

Genes: SVEN_RS01450, SVEN_RS00395, SVEN_RS26415, SVEN_RS06310, SVEN_RS14765, SVEN_RS00190, SVEN_RS35350

Subsystem: Penicillin and cephalosporin biosynthesis